A KEGG organism pathway
Organism: Rhodoferax sp. AJA081-3 (Prokaryotes > Bacteria > Betaproteobacteria > Rhodoferax)
Genes are placed on KEGG's reference pathway by orthology. The organism may not use every step.

[Reactions]
  2,5-Dichloro-carboxymethylenebut-2-en-4-olide => 2,5-Dichloro-4-oxohex-2-enedioate. 2,5-Dichloro-carboxymethylenebut-2-en-4-olide + H2O <=> 2,5-Dichloro-4-oxohex-2-enedioate (R06835, EC 3.1.1.45). Catalysed by carboxymethylenebutenolidase: HZ993_07825.
  Chloroacetic acid => Glycolate. Chloroacetic acid + H2O <=> Glycolate + Hydrochloric acid (R05287, EC 3.8.1.3). Catalysed by haloacetate dehalogenase: HZ993_11570.
  cis-2-Chloro-4-carboxymethylenebut-2-en-1,4-olide => 2-Chloromaleylacetate. cis-2-Chloro-4-carboxymethylenebut-2-en-1,4-olide + H2O <=> 2-Chloromaleylacetate (R05511, EC 3.1.1.45). Catalysed by carboxymethylenebutenolidase: HZ993_07825.
  trans-4-Carboxymethylenebut-2-en-4-olide => 2-Maleylacetate. trans-4-Carboxymethylenebut-2-en-4-olide + H2O <=> 2-Maleylacetate (R06838, EC 3.1.1.45). Catalysed by carboxymethylenebutenolidase: HZ993_07825.
  cis-4-Carboxymethylenebut-2-en-4-olide => 2-Maleylacetate. cis-4-Carboxymethylenebut-2-en-4-olide + H2O <=> 2-Maleylacetate (R03893, EC 3.1.1.45). Catalysed by carboxymethylenebutenolidase: HZ993_07825.
  Protoanemonin => cis-Acetylacrylate. Protoanemonin + H2O <=> cis-Acetylacrylate (R05510, EC 3.1.1.45). Catalysed by carboxymethylenebutenolidase: HZ993_07825.
  2,3,5-Trichlorodienelactone => 2,3,5-Trichloromaleylacetate. 2,3,5-Trichlorodienelactone + H2O <=> 2,3,5-Trichloromaleylacetate (R09136, EC 3.1.1.45). Catalysed by carboxymethylenebutenolidase: HZ993_07825.

This pathway is Chlorocyclohexane and chlorobenzene degradation - Rhodoferax sp. AJA081-3.
KEGG pathway rhoa00361
Class: Metabolism > Xenobiotics biodegradation and metabolism
